L-lysine biosynthesis I in Faecalibacterium taiwanense
Subsystem of faecalibacterium_taiwanense (brovolia/bacmodel), a genome-scale metabolic model of Faecalibacterium taiwanense. It holds 8 reactions and 7 genes.

1. ATP:L-aspartate 4-phosphotransferase, EC 2.7.2.4
   ATP + L-Aspartate ⇌ ADP + 4-Phospho-L-aspartate  (cytosol)
   Genes: scaffold7_size177181_29

2. L-Aspartate-4-semialdehyde:NADP+ oxidoreductase (phosphorylating), EC 1.2.1.11
   Phosphate + NADP + L-Aspartate4-semialdehyde ⇌ H+ + NADPH + 4-Phospho-L-aspartate  (cytosol)
   Genes: scaffold3_size318724_242

3. L-Aspartate-4-semialdehyde hydro-lyase (adding pyruvate and cyclizing), EC 4.3.3.7
   Pyruvate + L-Aspartate4-semialdehyde → H2O + H+ + (2S,4S)-4-Hydroxy-2,3,4,5-tetrahydrodipicolinate  (cytosol)
   Genes: scaffold3_size318724_241

4. 2,3,4,5-Tetrahydrodipicolinate:NAD+ oxidoreductase, EC 1.17.1.8
   H+ + NADH + (2S,4S)-4-Hydroxy-2,3,4,5-tetrahydrodipicolinate → H2O + NAD + tetrahydrodipicolinate  (cytosol)
   Genes: scaffold3_size318724_240

5. 2,3,4,5-Tetrahydrodipicolinate:NADP+ oxidoreductase, EC 1.17.1.8
   H+ + NADPH + (2S,4S)-4-Hydroxy-2,3,4,5-tetrahydrodipicolinate → H2O + NADP + tetrahydrodipicolinate  (cytosol)
   Genes: scaffold3_size318724_240

6. LL-2,6-Diaminoheptanedioate 2-epimerase, EC 5.1.1.7
   LL-2,6-Diaminopimelate ⇌ meso-2,6-Diaminopimelate  (cytosol)
   Genes: scaffold2_size492260_204

7. meso-2,6-diaminoheptanedioate carboxy-lyase (L-lysine-forming), EC 4.1.1.20
   H+ + meso-2,6-Diaminopimelate → CO2 + L-Lysine  (cytosol)

8. N-Succinyl-L-2,6-diaminoheptanedioate:2-oxoglutarate amino-transferase, EC 2.6.1.17
   2-Oxoglutarate + N-Succinyl-L-2,6-diaminopimelate ⇌ L-Glutamate + N-Succinyl-L-2-amino-6-oxopimelate  (cytosol)
   Genes: scaffold4_size319973_263 or scaffold8_size144476_32

Genes: scaffold7_size177181_29, scaffold3_size318724_242, scaffold3_size318724_241, scaffold2_size492260_204, scaffold3_size318724_240, scaffold4_size319973_263, scaffold8_size144476_32